72361.9 (emmamglass/ProbioticsAndWomensHealth): Amino sugar and nucleotide sugar metabolism
Organism: Bacillus vallismortis
25 reactions and 33 genes.
The model file names no subsystems; reactions are grouped by the subsystem or pathway that their identifiers have in BiGG, VMH, KEGG or MetaCyc, so a group may be only a fragment of its pathway.
The model names genes by KEGG entries, such as gme:Gmet_0885. These are probably homologs, not this organism's own genes.

reaction | equation | compartment | EC | gene rule | PMID
Udp-4-Deoxy-4-Formamido-L-Arabinose:Undecaprenyl-Phosphate 4-Deoxy-4-Formamido-L-Arabinosyltransferase | UDP-L-Ara4FN + H+ + Undecaprenylphosphate <=> Undecaprenyl phosphate alpha-L-Ara4FN + UDP | cytosol | 2.4.2.-, 2.7.8.30 | gme:Gmet_0885 or sfg:AV650_15775 or rsm:CMR15_20532 or dav:DESACE_07045 | -
chitobiose N-acetylglucosaminohydrolase | Chitobiose + H2O <=> 2 N-Acetyl-beta-D-glucosamine | cytosol | 3.2.1.52 | rmg:Rhom172_1941 or abra:BN85314460 or aak:AA2016_0161 or hhd:HBHAL_2473 or bss:BSUW23_00860 | -
Protein-N(pai)-phosphohistidine:sugar N(pai)-phosphotransferase | N-Acetyl-beta-D-glucosamine + Protein N-pros-phosphohistidine <=> N-Acetyl-D-glucosamine 6-phosphate + Protein histidine | cytosol | 2.7.1.69 | bso:BSNT_07148 | -
N-Acetyl-D-glucosamine-6-phosphate amidohydrolase | N-Acetyl-D-glucosamine 6-phosphate + H2O <=> Acetate + D-Glucosamine phosphate | cytosol | 3.5.1.25 | bst:GYO_3838 | -
Phosphoglucosamine Mutase | D-Glucosamine phosphate <=> D-Glucosamine1-phosphate | cytosol | 5.4.2.10 | bsr:I33_0227 | -
Glucosamine-1-Phosphate N-Acetyltransferase | Acetyl-CoA + D-Glucosamine1-phosphate => CoA + H+ + N-Acetyl-D-glucosamine1-phosphate | cytosol | 2.3.1.157 | bsr:I33_0062 | -
Udp-N-Acetylglucosamine Diphosphorylase | N-Acetyl-D-glucosamine1-phosphate + UTP <=> PPi + UDP-N-acetylglucosamine | cytosol | 2.7.7.23 | bsr:I33_0062 | -
Phosphoenolpyruvate:Udp-N-Acetyl-D-Glucosamine 1-Carboxyvinyl-Transferase | UDP-N-acetylglucosamine + Phosphoenolpyruvate => UDP-N-acetylglucosamine enolpyruvate + Phosphate | cytosol | 2.5.1.7 | bst:GYO_4087 or strc:AA958_07800 or bss:BSUW23_18135 | -
UDP-N-acetylmuramate:NADP+ oxidoreductase | NADP + UDP-MurNAc <=> NADPH + H+ + UDP-N-acetylglucosamine enolpyruvate | cytosol | 1.1.1.158, 1.3.1.98 | bst:GYO_1869 | -
UDP-N-acetylmuramate:NADP+ oxidoreductase | UDP-MurNAc + NAD <=> NADH + H+ + UDP-N-acetylglucosamine enolpyruvate | cytosol | 1.1.1.158, 1.3.1.98 | bst:GYO_1869 | -
UDP-N-acetyl-D-glucosamine 2-epimerase | UDP-N-acetylglucosamine <=> UDP-N-acetyl-D-mannosamine | cytosol | 5.1.3.14 | bst:GYO_3919 | -
Udp-N-Acetylglucosamine Hydro-Lyase (Inverting; Udp-2-Acetamido-2,6-Dideoxy-Beta-L-Arabino-Hexos-4-Ulose-Forming) | UDP-N-acetylglucosamine => UDP-2-acetamido-2,6-dideoxy-beta-L-arabino-4-hexulose + H2O | cytosol | 4.2.1.115 | ppsc:EHS13_00590 or gah:GAH_01467 | -
Udp-4-Amino-4,6-Dideoxy-N-Acetyl-Beta-L-Altrosamine:2-Oxoglutarate Aminotransferase | UDP-2-acetamido-4-amino-2,4,6-trideoxy-beta-L-altrose + 2-Oxoglutarate <=> UDP-2-acetamido-2,6-dideoxy-beta-L-arabino-4-hexulose + L-Glutamate | cytosol | 2.6.1.92 | clt:CM240_1652 | -
rxn07474 | UDP-L-Ara4O + L-Glutamate <=> UDP-L-Ara4N + 2-Oxoglutarate | cytosol | 2.6.1.87, 2.6.1.92 | hpak:JT17_03390 | -
D-Glucosamine-6-Phosphate Aminohydrolase (Ketol Isomerizing) | H2O + D-Glucosamine phosphate <=> 6-O-phosphonato-beta-D-fructofuranose + NH3 | cytosol | 3.5.99.6 | bst:GYO_3839 or bst:GYO_0434 | -
Protein-N(pai)-phosphohistidine:sugar N(pai)-phosphotransferase | beta-D-Glucosamine + Protein N-pros-phosphohistidine <=> D-Glucosamine phosphate + Protein histidine | cytosol | 2.7.1.69 | bst:GYO_0433 | -
Glucosamine-Phosphate N-Acetyltransferase | Acetyl-CoA + D-Glucosamine phosphate => CoA + H+ + N-Acetyl-D-glucosamine 6-phosphate | cytosol | 2.3.1.4 | tah:SU86_003385 | -
N-Acetylmuramate 6-Phosphate Hydro-Lyase (N-Acetyl-D-Glucosamine 6-Phosphate Forming) | 2-acetamido-3-O-[(1R)-1-carboxylatoethyl]-2-deoxy-6-O-phosphonato-beta-D-glucopyranose + H2O <=> D-Lactate + N-Acetyl-D-glucosamine 6-phosphate | cytosol | 4.2.1.126 | bsx:C663_0169 | -
Protein-N(pai)-phosphohistidine:sugar N(pai)-phosphotransferase | N-Acetylmuramate + Protein N-pros-phosphohistidine <=> Protein histidine + 2-acetamido-3-O-[(1R)-1-carboxylatoethyl]-2-deoxy-6-O-phosphonato-beta-D-glucopyranose | cytosol | 2.7.1.69 | bss:BSUW23_10900 | -
CDP-4-dehydro-3,6-dideoxy-D-glucose:NAD+ 3-oxydoreductase | CDP-4-dehydro-3,6-dideoxy-D-glucose + H2O + NAD <=> CDP-4-dehydro-6-deoxy-D-glucose + NADH + H+ | cytosol | 1.17.1.1 | adn:Alide_3615 | -
CDP-4-dehydro-3,6-dideoxy-D-glucose:NADP+ 3-oxydoreductase | H2O + NADP + CDP-4-dehydro-3,6-dideoxy-D-glucose <=> NADPH + H+ + CDP-4-dehydro-6-deoxy-D-glucose | cytosol | 1.17.1.1 | adn:Alide_3615 | -
acetyl-CoA:UDP-4-amino-4,6-dideoxy-N-acetyl-beta-L-altrosamine 4-N-acetyltransferase | Acetyl-CoA + UDP-2-acetamido-4-amino-2,4,6-trideoxy-beta-L-altrose => UDP-2,4-bis(acetamido)-2,4,6-trideoxy-beta-L-altropyranose + CoA + H+ | cytosol | 2.3.1.-, 2.3.1.202 | bae:BATR1942_16235 | -
UDP-2,4-bis(acetamido)-2,4,6-trideoxy-beta-L-altropyranose hydrolase | UDP-2,4-bis(acetamido)-2,4,6-trideoxy-beta-L-altropyranose + H2O <=> 2,4-Bis(acetamido)-2,4,6-trideoxy-beta-L-altropyranose + UDP | cytosol | 3.6.1.57 | bae:BATR1942_16230 | -
phosphoenolpyruvate:2,4-bis(acetylamino)-2,4,6-trideoxy-beta-L-altropyranose transferase (phosphate-hydrolysing, 2,7-acetylamino-transfering, 2-carboxy-2-oxoethyl-forming) | 2,4-Bis(acetamido)-2,4,6-trideoxy-beta-L-altropyranose + H2O + Phosphoenolpyruvate => 5,7-Bis(acetylamino)-3,5,7,9-tetradeoxy-L-glycero-alpha-L-manno-2-nonulopyranosonic acid + Phosphate | cytosol | 2.5.1.97 | cste:H3L98_05395 | -
CDPglucose 4,6-hydro-lyase | CDP-glucose => CDP-4-dehydro-6-deoxy-D-glucose + H2O | cytosol | 4.2.1.45 | bsy:I653_03665 | -

Genes: bsr:I33_0227, bst:GYO_3838, bst:GYO_3839, bst:GYO_0434, bst:GYO_4087, strc:AA958_07800, bss:BSUW23_18135, gme:Gmet_0885, sfg:AV650_15775, rsm:CMR15_20532, dav:DESACE_07045, rmg:Rhom172_1941, abra:BN85314460, aak:AA2016_0161, hhd:HBHAL_2473, bss:BSUW23_00860, bsr:I33_0062, clt:CM240_1652, bsx:C663_0169, adn:Alide_3615, hpak:JT17_03390, cste:H3L98_05395, bst:GYO_0433, bae:BATR1942_16235, bss:BSUW23_10900, bst:GYO_3919, ppsc:EHS13_00590, gah:GAH_01467, bst:GYO_1869, tah:SU86_003385, bsy:I653_03665, bae:BATR1942_16230, bso:BSNT_07148